Water-water cycle in an organism or community that the file does not name (part 43 of 57)
Subsystem of Model Exported from COBRA Toolbox (emilpaulitz/PCM), a genome-scale metabolic model of an organism or community that the file does not name. It holds 1323 reactions and 61 genes.

reaction | equation | compartment | EC | gene rule | PMID
photosystem II | 2 H2O, water [chloroplast] + 4 H+, proton [chloroplast] + 4 Photon [chloroplast] + 2 Plastoquinone-9 [chloroplast] + 0.00847227 prot_G00279 [chloroplast] + 0.0043989 prot_G00287 [chloroplast] + 0.00585607 prot_G00307 [chloroplast] + 0.00411388 prot_G00566 [chloroplast] + 0.00354605 prot_G00567 [chloroplast] + 0.00863284 prot_G00585 [chloroplast] + 0.0105903 prot_G00714 [chloroplast] + 0.00334461 prot_G00915 [chloroplast] + 0.00721216 prot_G01119 [chloroplast] + 0.00340117 prot_G01583 [chloroplast] + 0.0170967 prot_G01589 [chloroplast] + 0.011025 prot_G01648 [chloroplast] + 0.0266649 prot_G01705 [chloroplast] + 0.0114665 prot_G01724 [chloroplast] + 0.00342562 prot_P56779 [chloroplast] + 0.00150243 prot_P56781 [chloroplast] + 0.0025454 prot_P56782 [chloroplast] + 0.00239724 prot_P56790 [chloroplast] + 0.00163125 prot_P60129 [chloroplast] + 0.00139477 prot_P61839 [chloroplast] + 0.00161446 prot_P62095 [chloroplast] + 0.00152104 prot_P62100 [chloroplast] + 0.00138054 prot_P62109 [chloroplast] + 0.00172321 prot_P62113 [chloroplast] → O2, oxygen [chloroplast] + 4 H+, proton [thylakoidLumen] + 2 Plastoquinol-9 [chloroplast] | several | 1.10.3.9 | ATTaz_0_CG10190 and ATTaz_0_CG10310 and ATTaz_0_CG10360 and ATTaz_0_CG10700 and ATTaz_0_CG11080 and ATTaz_0_1G42060 and ATTaz_0_1G59500 and ATTaz_0_1G70150 and ATTaz_0_2G13910 and ATTaz_0_2G29660 and ATTaz_0_2G29860 and ATTaz_0_3G30370 and ATTaz_0_3G46400 and ATTaz_0_4G28460 and AtCg00070 and AtCg00080 and AtCg00220 and AtCg00300 and AtCg00550 and AtCg00560 and AtCg00570 and AtCg00580 and AtCg00690 and AtCg00700 | -
photosystem II | 2 H2O, water [chloroplast] + 4 H+, proton [chloroplast] + 4 Photon [chloroplast] + 2 Plastoquinone-9 [chloroplast] + 0.00847227 prot_G00279 [chloroplast] + 0.0043989 prot_G00287 [chloroplast] + 0.00585607 prot_G00307 [chloroplast] + 0.00411388 prot_G00566 [chloroplast] + 0.00354605 prot_G00567 [chloroplast] + 0.00863284 prot_G00585 [chloroplast] + 0.0105903 prot_G00714 [chloroplast] + 0.00334461 prot_G00915 [chloroplast] + 0.00721216 prot_G01119 [chloroplast] + 0.00340117 prot_G01676 [chloroplast] + 0.0118793 prot_G01703 [chloroplast] + 0.0266649 prot_G01705 [chloroplast] + 0.0170967 prot_G01706 [chloroplast] + 0.0114665 prot_G01724 [chloroplast] + 0.00342562 prot_P56779 [chloroplast] + 0.00150243 prot_P56781 [chloroplast] + 0.0025454 prot_P56782 [chloroplast] + 0.00239724 prot_P56790 [chloroplast] + 0.00163125 prot_P60129 [chloroplast] + 0.00139477 prot_P61839 [chloroplast] + 0.00161446 prot_P62095 [chloroplast] + 0.00152104 prot_P62100 [chloroplast] + 0.00138054 prot_P62109 [chloroplast] + 0.00172321 prot_P62113 [chloroplast] → O2, oxygen [chloroplast] + 4 H+, proton [thylakoidLumen] + 2 Plastoquinol-9 [chloroplast] | several | 1.10.3.9 | ATTaz_0_CG10110 and ATTaz_0_CG10310 and ATTaz_0_CG10360 and ATTaz_0_CG10860 and ATTaz_0_CG10990 and ATTaz_0_1G42060 and ATTaz_0_1G59500 and ATTaz_0_1G70150 and ATTaz_0_2G13910 and ATTaz_0_2G29660 and ATTaz_0_2G29860 and ATTaz_0_3G30370 and ATTaz_0_3G46400 and ATTaz_0_4G28460 and AtCg00070 and AtCg00080 and AtCg00220 and AtCg00300 and AtCg00550 and AtCg00560 and AtCg00570 and AtCg00580 and AtCg00690 and AtCg00700 | -
photosystem II | 2 H2O, water [chloroplast] + 4 H+, proton [chloroplast] + 4 Photon [chloroplast] + 2 Plastoquinone-9 [chloroplast] + 0.00847227 prot_G00279 [chloroplast] + 0.0043989 prot_G00287 [chloroplast] + 0.00585607 prot_G00307 [chloroplast] + 0.00411388 prot_G00566 [chloroplast] + 0.00354605 prot_G00567 [chloroplast] + 0.00863284 prot_G00585 [chloroplast] + 0.0105903 prot_G00714 [chloroplast] + 0.00334461 prot_G00915 [chloroplast] + 0.00721216 prot_G01119 [chloroplast] + 0.0170967 prot_G01604 [chloroplast] + 0.00340117 prot_G01683 [chloroplast] + 0.0118793 prot_G01703 [chloroplast] + 0.0266649 prot_G01705 [chloroplast] + 0.0114665 prot_G01724 [chloroplast] + 0.00342562 prot_P56779 [chloroplast] + 0.00150243 prot_P56781 [chloroplast] + 0.0025454 prot_P56782 [chloroplast] + 0.00239724 prot_P56790 [chloroplast] + 0.00163125 prot_P60129 [chloroplast] + 0.00139477 prot_P61839 [chloroplast] + 0.00161446 prot_P62095 [chloroplast] + 0.00152104 prot_P62100 [chloroplast] + 0.00138054 prot_P62109 [chloroplast] + 0.00172321 prot_P62113 [chloroplast] → O2, oxygen [chloroplast] + 4 H+, proton [thylakoidLumen] + 2 Plastoquinol-9 [chloroplast] | several | 1.10.3.9 | ATTaz_0_CG10110 and ATTaz_0_CG10310 and ATTaz_0_CG10360 and ATTaz_0_CG10850 and ATTaz_0_CG11000 and ATTaz_0_1G42060 and ATTaz_0_1G59500 and ATTaz_0_1G70150 and ATTaz_0_2G13910 and ATTaz_0_2G29660 and ATTaz_0_2G29860 and ATTaz_0_3G30370 and ATTaz_0_3G46400 and ATTaz_0_4G28460 and AtCg00070 and AtCg00080 and AtCg00220 and AtCg00300 and AtCg00550 and AtCg00560 and AtCg00570 and AtCg00580 and AtCg00690 and AtCg00700 | -
photosystem II | 2 H2O, water [chloroplast] + 4 H+, proton [chloroplast] + 4 Photon [chloroplast] + 2 Plastoquinone-9 [chloroplast] + 0.00847227 prot_G00279 [chloroplast] + 0.0043989 prot_G00287 [chloroplast] + 0.00585607 prot_G00307 [chloroplast] + 0.00411388 prot_G00566 [chloroplast] + 0.00354605 prot_G00567 [chloroplast] + 0.00863284 prot_G00585 [chloroplast] + 0.0105903 prot_G00714 [chloroplast] + 0.00334461 prot_G00915 [chloroplast] + 0.00721216 prot_G01119 [chloroplast] + 0.00340117 prot_G01583 [chloroplast] + 0.0170967 prot_G01604 [chloroplast] + 0.0118793 prot_G01641 [chloroplast] + 0.00884852 prot_G01678 [chloroplast] + 0.0266649 prot_G01705 [chloroplast] + 0.00342562 prot_P56779 [chloroplast] + 0.00150243 prot_P56781 [chloroplast] + 0.0025454 prot_P56782 [chloroplast] + 0.00239724 prot_P56790 [chloroplast] + 0.00163125 prot_P60129 [chloroplast] + 0.00139477 prot_P61839 [chloroplast] + 0.00161446 prot_P62095 [chloroplast] + 0.00152104 prot_P62100 [chloroplast] + 0.00138054 prot_P62109 [chloroplast] + 0.00172321 prot_P62113 [chloroplast] → O2, oxygen [chloroplast] + 4 H+, proton [thylakoidLumen] + 2 Plastoquinol-9 [chloroplast] | several | 1.10.3.9 | ATTaz_0_CG10050 and ATTaz_0_CG10250 and ATTaz_0_CG10360 and ATTaz_0_CG10850 and ATTaz_0_CG11080 and ATTaz_0_1G42060 and ATTaz_0_1G59500 and ATTaz_0_1G70150 and ATTaz_0_2G13910 and ATTaz_0_2G29660 and ATTaz_0_2G29860 and ATTaz_0_3G30370 and ATTaz_0_3G46400 and ATTaz_0_4G28460 and AtCg00070 and AtCg00080 and AtCg00220 and AtCg00300 and AtCg00550 and AtCg00560 and AtCg00570 and AtCg00580 and AtCg00690 and AtCg00700 | -
photosystem II | 2 H2O, water [chloroplast] + 4 H+, proton [chloroplast] + 4 Photon [chloroplast] + 2 Plastoquinone-9 [chloroplast] + 0.00847227 prot_G00279 [chloroplast] + 0.0043989 prot_G00287 [chloroplast] + 0.00585607 prot_G00307 [chloroplast] + 0.00411388 prot_G00566 [chloroplast] + 0.00354605 prot_G00567 [chloroplast] + 0.00863284 prot_G00585 [chloroplast] + 0.0105903 prot_G00714 [chloroplast] + 0.00334461 prot_G00915 [chloroplast] + 0.00721216 prot_G01119 [chloroplast] + 0.00340117 prot_G01583 [chloroplast] + 0.0170967 prot_G01589 [chloroplast] + 0.011025 prot_G01648 [chloroplast] + 0.00884852 prot_G01678 [chloroplast] + 0.0266649 prot_G01705 [chloroplast] + 0.00342562 prot_P56779 [chloroplast] + 0.00150243 prot_P56781 [chloroplast] + 0.0025454 prot_P56782 [chloroplast] + 0.00239724 prot_P56790 [chloroplast] + 0.00163125 prot_P60129 [chloroplast] + 0.00139477 prot_P61839 [chloroplast] + 0.00161446 prot_P62095 [chloroplast] + 0.00152104 prot_P62100 [chloroplast] + 0.00138054 prot_P62109 [chloroplast] + 0.00172321 prot_P62113 [chloroplast] → O2, oxygen [chloroplast] + 4 H+, proton [thylakoidLumen] + 2 Plastoquinol-9 [chloroplast] | several | 1.10.3.9 | ATTaz_0_CG10190 and ATTaz_0_CG10250 and ATTaz_0_CG10360 and ATTaz_0_CG10700 and ATTaz_0_CG11080 and ATTaz_0_1G42060 and ATTaz_0_1G59500 and ATTaz_0_1G70150 and ATTaz_0_2G13910 and ATTaz_0_2G29660 and ATTaz_0_2G29860 and ATTaz_0_3G30370 and ATTaz_0_3G46400 and ATTaz_0_4G28460 and AtCg00070 and AtCg00080 and AtCg00220 and AtCg00300 and AtCg00550 and AtCg00560 and AtCg00570 and AtCg00580 and AtCg00690 and AtCg00700 | -
photosystem II | 2 H2O, water [chloroplast] + 4 H+, proton [chloroplast] + 4 Photon [chloroplast] + 2 Plastoquinone-9 [chloroplast] + 0.00847227 prot_G00279 [chloroplast] + 0.0043989 prot_G00287 [chloroplast] + 0.00585607 prot_G00307 [chloroplast] + 0.00411388 prot_G00566 [chloroplast] + 0.00354605 prot_G00567 [chloroplast] + 0.00863284 prot_G00585 [chloroplast] + 0.0105903 prot_G00714 [chloroplast] + 0.00334461 prot_G00915 [chloroplast] + 0.00721216 prot_G01119 [chloroplast] + 0.0170967 prot_G01604 [chloroplast] + 0.011025 prot_G01648 [chloroplast] + 0.00340117 prot_G01676 [chloroplast] + 0.0266649 prot_G01705 [chloroplast] + 0.0114665 prot_G01724 [chloroplast] + 0.00342562 prot_P56779 [chloroplast] + 0.00150243 prot_P56781 [chloroplast] + 0.0025454 prot_P56782 [chloroplast] + 0.00239724 prot_P56790 [chloroplast] + 0.00163125 prot_P60129 [chloroplast] + 0.00139477 prot_P61839 [chloroplast] + 0.00161446 prot_P62095 [chloroplast] + 0.00152104 prot_P62100 [chloroplast] + 0.00138054 prot_P62109 [chloroplast] + 0.00172321 prot_P62113 [chloroplast] → O2, oxygen [chloroplast] + 4 H+, proton [thylakoidLumen] + 2 Plastoquinol-9 [chloroplast] | several | 1.10.3.9 | ATTaz_0_CG10190 and ATTaz_0_CG10310 and ATTaz_0_CG10360 and ATTaz_0_CG10850 and ATTaz_0_CG10860 and ATTaz_0_1G42060 and ATTaz_0_1G59500 and ATTaz_0_1G70150 and ATTaz_0_2G13910 and ATTaz_0_2G29660 and ATTaz_0_2G29860 and ATTaz_0_3G30370 and ATTaz_0_3G46400 and ATTaz_0_4G28460 and AtCg00070 and AtCg00080 and AtCg00220 and AtCg00300 and AtCg00550 and AtCg00560 and AtCg00570 and AtCg00580 and AtCg00690 and AtCg00700 | -
photosystem II | 2 H2O, water [chloroplast] + 4 H+, proton [chloroplast] + 4 Photon [chloroplast] + 2 Plastoquinone-9 [chloroplast] + 0.00847227 prot_G00279 [chloroplast] + 0.0043989 prot_G00287 [chloroplast] + 0.00585607 prot_G00307 [chloroplast] + 0.00411388 prot_G00566 [chloroplast] + 0.00354605 prot_G00567 [chloroplast] + 0.00863284 prot_G00585 [chloroplast] + 0.0105903 prot_G00714 [chloroplast] + 0.00334461 prot_G00915 [chloroplast] + 0.00721216 prot_G01119 [chloroplast] + 0.00340117 prot_G01676 [chloroplast] + 0.00884852 prot_G01678 [chloroplast] + 0.0118793 prot_G01703 [chloroplast] + 0.0266649 prot_G01705 [chloroplast] + 0.0170967 prot_G01706 [chloroplast] + 0.00342562 prot_P56779 [chloroplast] + 0.00150243 prot_P56781 [chloroplast] + 0.0025454 prot_P56782 [chloroplast] + 0.00239724 prot_P56790 [chloroplast] + 0.00163125 prot_P60129 [chloroplast] + 0.00139477 prot_P61839 [chloroplast] + 0.00161446 prot_P62095 [chloroplast] + 0.00152104 prot_P62100 [chloroplast] + 0.00138054 prot_P62109 [chloroplast] + 0.00172321 prot_P62113 [chloroplast] → O2, oxygen [chloroplast] + 4 H+, proton [thylakoidLumen] + 2 Plastoquinol-9 [chloroplast] | several | 1.10.3.9 | ATTaz_0_CG10110 and ATTaz_0_CG10250 and ATTaz_0_CG10360 and ATTaz_0_CG10860 and ATTaz_0_CG10990 and ATTaz_0_1G42060 and ATTaz_0_1G59500 and ATTaz_0_1G70150 and ATTaz_0_2G13910 and ATTaz_0_2G29660 and ATTaz_0_2G29860 and ATTaz_0_3G30370 and ATTaz_0_3G46400 and ATTaz_0_4G28460 and AtCg00070 and AtCg00080 and AtCg00220 and AtCg00300 and AtCg00550 and AtCg00560 and AtCg00570 and AtCg00580 and AtCg00690 and AtCg00700 | -
photosystem II | 2 H2O, water [chloroplast] + 4 H+, proton [chloroplast] + 4 Photon [chloroplast] + 2 Plastoquinone-9 [chloroplast] + 0.00847227 prot_G00279 [chloroplast] + 0.0043989 prot_G00287 [chloroplast] + 0.00585607 prot_G00307 [chloroplast] + 0.00411388 prot_G00566 [chloroplast] + 0.00354605 prot_G00567 [chloroplast] + 0.00863284 prot_G00585 [chloroplast] + 0.0105903 prot_G00714 [chloroplast] + 0.00334461 prot_G00915 [chloroplast] + 0.00721216 prot_G01119 [chloroplast] + 0.0170967 prot_G01604 [chloroplast] + 0.00884852 prot_G01678 [chloroplast] + 0.00340117 prot_G01683 [chloroplast] + 0.0118793 prot_G01703 [chloroplast] + 0.0266649 prot_G01705 [chloroplast] + 0.00342562 prot_P56779 [chloroplast] + 0.00150243 prot_P56781 [chloroplast] + 0.0025454 prot_P56782 [chloroplast] + 0.00239724 prot_P56790 [chloroplast] + 0.00163125 prot_P60129 [chloroplast] + 0.00139477 prot_P61839 [chloroplast] + 0.00161446 prot_P62095 [chloroplast] + 0.00152104 prot_P62100 [chloroplast] + 0.00138054 prot_P62109 [chloroplast] + 0.00172321 prot_P62113 [chloroplast] → O2, oxygen [chloroplast] + 4 H+, proton [thylakoidLumen] + 2 Plastoquinol-9 [chloroplast] | several | 1.10.3.9 | ATTaz_0_CG10110 and ATTaz_0_CG10250 and ATTaz_0_CG10360 and ATTaz_0_CG10850 and ATTaz_0_CG11000 and ATTaz_0_1G42060 and ATTaz_0_1G59500 and ATTaz_0_1G70150 and ATTaz_0_2G13910 and ATTaz_0_2G29660 and ATTaz_0_2G29860 and ATTaz_0_3G30370 and ATTaz_0_3G46400 and ATTaz_0_4G28460 and AtCg00070 and AtCg00080 and AtCg00220 and AtCg00300 and AtCg00550 and AtCg00560 and AtCg00570 and AtCg00580 and AtCg00690 and AtCg00700 | -
photosystem II | 2 H2O, water [chloroplast] + 4 H+, proton [chloroplast] + 4 Photon [chloroplast] + 2 Plastoquinone-9 [chloroplast] + 0.00847227 prot_G00279 [chloroplast] + 0.0043989 prot_G00287 [chloroplast] + 0.00585607 prot_G00307 [chloroplast] + 0.00411388 prot_G00566 [chloroplast] + 0.00354605 prot_G00567 [chloroplast] + 0.00863284 prot_G00585 [chloroplast] + 0.0105903 prot_G00714 [chloroplast] + 0.00334461 prot_G00915 [chloroplast] + 0.00721216 prot_G01119 [chloroplast] + 0.0118793 prot_G01641 [chloroplast] + 0.00340117 prot_G01676 [chloroplast] + 0.0266649 prot_G01705 [chloroplast] + 0.0170967 prot_G01706 [chloroplast] + 0.0114665 prot_G01724 [chloroplast] + 0.00342562 prot_P56779 [chloroplast] + 0.00150243 prot_P56781 [chloroplast] + 0.0025454 prot_P56782 [chloroplast] + 0.00239724 prot_P56790 [chloroplast] + 0.00163125 prot_P60129 [chloroplast] + 0.00139477 prot_P61839 [chloroplast] + 0.00161446 prot_P62095 [chloroplast] + 0.00152104 prot_P62100 [chloroplast] + 0.00138054 prot_P62109 [chloroplast] + 0.00172321 prot_P62113 [chloroplast] → O2, oxygen [chloroplast] + 4 H+, proton [thylakoidLumen] + 2 Plastoquinol-9 [chloroplast] | several | 1.10.3.9 | ATTaz_0_CG10050 and ATTaz_0_CG10310 and ATTaz_0_CG10360 and ATTaz_0_CG10860 and ATTaz_0_CG10990 and ATTaz_0_1G42060 and ATTaz_0_1G59500 and ATTaz_0_1G70150 and ATTaz_0_2G13910 and ATTaz_0_2G29660 and ATTaz_0_2G29860 and ATTaz_0_3G30370 and ATTaz_0_3G46400 and ATTaz_0_4G28460 and AtCg00070 and AtCg00080 and AtCg00220 and AtCg00300 and AtCg00550 and AtCg00560 and AtCg00570 and AtCg00580 and AtCg00690 and AtCg00700 | -
photosystem II | 2 H2O, water [chloroplast] + 4 H+, proton [chloroplast] + 4 Photon [chloroplast] + 2 Plastoquinone-9 [chloroplast] + 0.00847227 prot_G00279 [chloroplast] + 0.0043989 prot_G00287 [chloroplast] + 0.00585607 prot_G00307 [chloroplast] + 0.00411388 prot_G00566 [chloroplast] + 0.00354605 prot_G00567 [chloroplast] + 0.00863284 prot_G00585 [chloroplast] + 0.00334461 prot_G00915 [chloroplast] + 0.00721216 prot_G01119 [chloroplast] + 0.0106272 prot_G01304 [chloroplast] + 0.00340117 prot_G01626 [chloroplast] + 0.011025 prot_G01648 [chloroplast] + 0.0266649 prot_G01705 [chloroplast] + 0.0170967 prot_G01706 [chloroplast] + 0.0114665 prot_G01724 [chloroplast] + 0.00342562 prot_P56779 [chloroplast] + 0.00150243 prot_P56781 [chloroplast] + 0.0025454 prot_P56782 [chloroplast] + 0.00239724 prot_P56790 [chloroplast] + 0.00163125 prot_P60129 [chloroplast] + 0.00139477 prot_P61839 [chloroplast] + 0.00161446 prot_P62095 [chloroplast] + 0.00152104 prot_P62100 [chloroplast] + 0.00138054 prot_P62109 [chloroplast] + 0.00172321 prot_P62113 [chloroplast] → O2, oxygen [chloroplast] + 4 H+, proton [thylakoidLumen] + 2 Plastoquinol-9 [chloroplast] | several | 1.10.3.9 | ATTaz_0_CG10190 and ATTaz_0_CG10310 and ATTaz_0_CG10360 and ATTaz_0_CG10710 and ATTaz_0_CG10990 and ATTaz_0_1G42060 and ATTaz_0_1G59500 and ATTaz_0_1G70150 and ATTaz_0_2G13910 and ATTaz_0_2G29660 and ATTaz_0_2G29860 and ATTaz_0_3G30370 and ATTaz_0_4G28460 and ATTaz_0_5G64940 and AtCg00070 and AtCg00080 and AtCg00220 and AtCg00300 and AtCg00550 and AtCg00560 and AtCg00570 and AtCg00580 and AtCg00690 and AtCg00700 | -
photosystem II | 2 H2O, water [chloroplast] + 4 H+, proton [chloroplast] + 4 Photon [chloroplast] + 2 Plastoquinone-9 [chloroplast] + 0.00847227 prot_G00279 [chloroplast] + 0.0043989 prot_G00287 [chloroplast] + 0.00585607 prot_G00307 [chloroplast] + 0.00411388 prot_G00566 [chloroplast] + 0.00354605 prot_G00567 [chloroplast] + 0.00863284 prot_G00585 [chloroplast] + 0.0105903 prot_G00714 [chloroplast] + 0.00334461 prot_G00915 [chloroplast] + 0.00721216 prot_G01119 [chloroplast] + 0.0170967 prot_G01604 [chloroplast] + 0.0118793 prot_G01641 [chloroplast] + 0.00340117 prot_G01683 [chloroplast] + 0.0266649 prot_G01705 [chloroplast] + 0.0114665 prot_G01724 [chloroplast] + 0.00342562 prot_P56779 [chloroplast] + 0.00150243 prot_P56781 [chloroplast] + 0.0025454 prot_P56782 [chloroplast] + 0.00239724 prot_P56790 [chloroplast] + 0.00163125 prot_P60129 [chloroplast] + 0.00139477 prot_P61839 [chloroplast] + 0.00161446 prot_P62095 [chloroplast] + 0.00152104 prot_P62100 [chloroplast] + 0.00138054 prot_P62109 [chloroplast] + 0.00172321 prot_P62113 [chloroplast] → O2, oxygen [chloroplast] + 4 H+, proton [thylakoidLumen] + 2 Plastoquinol-9 [chloroplast] | several | 1.10.3.9 | ATTaz_0_CG10050 and ATTaz_0_CG10310 and ATTaz_0_CG10360 and ATTaz_0_CG10850 and ATTaz_0_CG11000 and ATTaz_0_1G42060 and ATTaz_0_1G59500 and ATTaz_0_1G70150 and ATTaz_0_2G13910 and ATTaz_0_2G29660 and ATTaz_0_2G29860 and ATTaz_0_3G30370 and ATTaz_0_3G46400 and ATTaz_0_4G28460 and AtCg00070 and AtCg00080 and AtCg00220 and AtCg00300 and AtCg00550 and AtCg00560 and AtCg00570 and AtCg00580 and AtCg00690 and AtCg00700 | -
photosystem II | 2 H2O, water [chloroplast] + 4 H+, proton [chloroplast] + 4 Photon [chloroplast] + 2 Plastoquinone-9 [chloroplast] + 0.00847227 prot_G00279 [chloroplast] + 0.0043989 prot_G00287 [chloroplast] + 0.00585607 prot_G00307 [chloroplast] + 0.00411388 prot_G00566 [chloroplast] + 0.00354605 prot_G00567 [chloroplast] + 0.00863284 prot_G00585 [chloroplast] + 0.0105903 prot_G00714 [chloroplast] + 0.00334461 prot_G00915 [chloroplast] + 0.00721216 prot_G01119 [chloroplast] + 0.00340117 prot_G01626 [chloroplast] + 0.011025 prot_G01648 [chloroplast] + 0.0266649 prot_G01705 [chloroplast] + 0.0170967 prot_G01706 [chloroplast] + 0.0114665 prot_G01724 [chloroplast] + 0.00342562 prot_P56779 [chloroplast] + 0.00150243 prot_P56781 [chloroplast] + 0.0025454 prot_P56782 [chloroplast] + 0.00239724 prot_P56790 [chloroplast] + 0.00163125 prot_P60129 [chloroplast] + 0.00139477 prot_P61839 [chloroplast] + 0.00161446 prot_P62095 [chloroplast] + 0.00152104 prot_P62100 [chloroplast] + 0.00138054 prot_P62109 [chloroplast] + 0.00172321 prot_P62113 [chloroplast] → O2, oxygen [chloroplast] + 4 H+, proton [thylakoidLumen] + 2 Plastoquinol-9 [chloroplast] | several | 1.10.3.9 | ATTaz_0_CG10190 and ATTaz_0_CG10310 and ATTaz_0_CG10360 and ATTaz_0_CG10710 and ATTaz_0_CG10990 and ATTaz_0_1G42060 and ATTaz_0_1G59500 and ATTaz_0_1G70150 and ATTaz_0_2G13910 and ATTaz_0_2G29660 and ATTaz_0_2G29860 and ATTaz_0_3G30370 and ATTaz_0_3G46400 and ATTaz_0_4G28460 and AtCg00070 and AtCg00080 and AtCg00220 and AtCg00300 and AtCg00550 and AtCg00560 and AtCg00570 and AtCg00580 and AtCg00690 and AtCg00700 | -
photosystem II | 2 H2O, water [chloroplast] + 4 H+, proton [chloroplast] + 4 Photon [chloroplast] + 2 Plastoquinone-9 [chloroplast] + 0.00847227 prot_G00279 [chloroplast] + 0.0043989 prot_G00287 [chloroplast] + 0.00585607 prot_G00307 [chloroplast] + 0.00411388 prot_G00566 [chloroplast] + 0.00354605 prot_G00567 [chloroplast] + 0.00863284 prot_G00585 [chloroplast] + 0.0105903 prot_G00714 [chloroplast] + 0.00334461 prot_G00915 [chloroplast] + 0.00721216 prot_G01119 [chloroplast] + 0.0170967 prot_G01589 [chloroplast] + 0.011025 prot_G01648 [chloroplast] + 0.00340117 prot_G01683 [chloroplast] + 0.0266649 prot_G01705 [chloroplast] + 0.0114665 prot_G01724 [chloroplast] + 0.00342562 prot_P56779 [chloroplast] + 0.00150243 prot_P56781 [chloroplast] + 0.0025454 prot_P56782 [chloroplast] + 0.00239724 prot_P56790 [chloroplast] + 0.00163125 prot_P60129 [chloroplast] + 0.00139477 prot_P61839 [chloroplast] + 0.00161446 prot_P62095 [chloroplast] + 0.00152104 prot_P62100 [chloroplast] + 0.00138054 prot_P62109 [chloroplast] + 0.00172321 prot_P62113 [chloroplast] → O2, oxygen [chloroplast] + 4 H+, proton [thylakoidLumen] + 2 Plastoquinol-9 [chloroplast] | several | 1.10.3.9 | ATTaz_0_CG10190 and ATTaz_0_CG10310 and ATTaz_0_CG10360 and ATTaz_0_CG10700 and ATTaz_0_CG11000 and ATTaz_0_1G42060 and ATTaz_0_1G59500 and ATTaz_0_1G70150 and ATTaz_0_2G13910 and ATTaz_0_2G29660 and ATTaz_0_2G29860 and ATTaz_0_3G30370 and ATTaz_0_3G46400 and ATTaz_0_4G28460 and AtCg00070 and AtCg00080 and AtCg00220 and AtCg00300 and AtCg00550 and AtCg00560 and AtCg00570 and AtCg00580 and AtCg00690 and AtCg00700 | -
photosystem II | 2 H2O, water [chloroplast] + 4 H+, proton [chloroplast] + 4 Photon [chloroplast] + 2 Plastoquinone-9 [chloroplast] + 0.00847227 prot_G00279 [chloroplast] + 0.0043989 prot_G00287 [chloroplast] + 0.00585607 prot_G00307 [chloroplast] + 0.00411388 prot_G00566 [chloroplast] + 0.00354605 prot_G00567 [chloroplast] + 0.00863284 prot_G00585 [chloroplast] + 0.0105903 prot_G00714 [chloroplast] + 0.00334461 prot_G00915 [chloroplast] + 0.00721216 prot_G01119 [chloroplast] + 0.00340117 prot_G01583 [chloroplast] + 0.0170967 prot_G01589 [chloroplast] + 0.0118793 prot_G01703 [chloroplast] + 0.0266649 prot_G01705 [chloroplast] + 0.0114665 prot_G01724 [chloroplast] + 0.00342562 prot_P56779 [chloroplast] + 0.00150243 prot_P56781 [chloroplast] + 0.0025454 prot_P56782 [chloroplast] + 0.00239724 prot_P56790 [chloroplast] + 0.00163125 prot_P60129 [chloroplast] + 0.00139477 prot_P61839 [chloroplast] + 0.00161446 prot_P62095 [chloroplast] + 0.00152104 prot_P62100 [chloroplast] + 0.00138054 prot_P62109 [chloroplast] + 0.00172321 prot_P62113 [chloroplast] → O2, oxygen [chloroplast] + 4 H+, proton [thylakoidLumen] + 2 Plastoquinol-9 [chloroplast] | several | 1.10.3.9 | ATTaz_0_CG10110 and ATTaz_0_CG10310 and ATTaz_0_CG10360 and ATTaz_0_CG10700 and ATTaz_0_CG11080 and ATTaz_0_1G42060 and ATTaz_0_1G59500 and ATTaz_0_1G70150 and ATTaz_0_2G13910 and ATTaz_0_2G29660 and ATTaz_0_2G29860 and ATTaz_0_3G30370 and ATTaz_0_3G46400 and ATTaz_0_4G28460 and AtCg00070 and AtCg00080 and AtCg00220 and AtCg00300 and AtCg00550 and AtCg00560 and AtCg00570 and AtCg00580 and AtCg00690 and AtCg00700 | -
photosystem II | 2 H2O, water [chloroplast] + 4 H+, proton [chloroplast] + 4 Photon [chloroplast] + 2 Plastoquinone-9 [chloroplast] + 0.00847227 prot_G00279 [chloroplast] + 0.0043989 prot_G00287 [chloroplast] + 0.00585607 prot_G00307 [chloroplast] + 0.00411388 prot_G00566 [chloroplast] + 0.00354605 prot_G00567 [chloroplast] + 0.00863284 prot_G00585 [chloroplast] + 0.0105903 prot_G00714 [chloroplast] + 0.00334461 prot_G00915 [chloroplast] + 0.00721216 prot_G01119 [chloroplast] + 0.0170967 prot_G01604 [chloroplast] + 0.011025 prot_G01648 [chloroplast] + 0.00340117 prot_G01676 [chloroplast] + 0.00884852 prot_G01678 [chloroplast] + 0.0266649 prot_G01705 [chloroplast] + 0.00342562 prot_P56779 [chloroplast] + 0.00150243 prot_P56781 [chloroplast] + 0.0025454 prot_P56782 [chloroplast] + 0.00239724 prot_P56790 [chloroplast] + 0.00163125 prot_P60129 [chloroplast] + 0.00139477 prot_P61839 [chloroplast] + 0.00161446 prot_P62095 [chloroplast] + 0.00152104 prot_P62100 [chloroplast] + 0.00138054 prot_P62109 [chloroplast] + 0.00172321 prot_P62113 [chloroplast] → O2, oxygen [chloroplast] + 4 H+, proton [thylakoidLumen] + 2 Plastoquinol-9 [chloroplast] | several | 1.10.3.9 | ATTaz_0_CG10190 and ATTaz_0_CG10250 and ATTaz_0_CG10360 and ATTaz_0_CG10850 and ATTaz_0_CG10860 and ATTaz_0_1G42060 and ATTaz_0_1G59500 and ATTaz_0_1G70150 and ATTaz_0_2G13910 and ATTaz_0_2G29660 and ATTaz_0_2G29860 and ATTaz_0_3G30370 and ATTaz_0_3G46400 and ATTaz_0_4G28460 and AtCg00070 and AtCg00080 and AtCg00220 and AtCg00300 and AtCg00550 and AtCg00560 and AtCg00570 and AtCg00580 and AtCg00690 and AtCg00700 | -
photosystem II | 2 H2O, water [chloroplast] + 4 H+, proton [chloroplast] + 4 Photon [chloroplast] + 2 Plastoquinone-9 [chloroplast] + 0.00847227 prot_G00279 [chloroplast] + 0.0043989 prot_G00287 [chloroplast] + 0.00585607 prot_G00307 [chloroplast] + 0.00411388 prot_G00566 [chloroplast] + 0.00354605 prot_G00567 [chloroplast] + 0.00863284 prot_G00585 [chloroplast] + 0.0105903 prot_G00714 [chloroplast] + 0.00334461 prot_G00915 [chloroplast] + 0.00721216 prot_G01119 [chloroplast] + 0.0118793 prot_G01641 [chloroplast] + 0.00340117 prot_G01676 [chloroplast] + 0.00884852 prot_G01678 [chloroplast] + 0.0266649 prot_G01705 [chloroplast] + 0.0170967 prot_G01706 [chloroplast] + 0.00342562 prot_P56779 [chloroplast] + 0.00150243 prot_P56781 [chloroplast] + 0.0025454 prot_P56782 [chloroplast] + 0.00239724 prot_P56790 [chloroplast] + 0.00163125 prot_P60129 [chloroplast] + 0.00139477 prot_P61839 [chloroplast] + 0.00161446 prot_P62095 [chloroplast] + 0.00152104 prot_P62100 [chloroplast] + 0.00138054 prot_P62109 [chloroplast] + 0.00172321 prot_P62113 [chloroplast] → O2, oxygen [chloroplast] + 4 H+, proton [thylakoidLumen] + 2 Plastoquinol-9 [chloroplast] | several | 1.10.3.9 | ATTaz_0_CG10050 and ATTaz_0_CG10250 and ATTaz_0_CG10360 and ATTaz_0_CG10860 and ATTaz_0_CG10990 and ATTaz_0_1G42060 and ATTaz_0_1G59500 and ATTaz_0_1G70150 and ATTaz_0_2G13910 and ATTaz_0_2G29660 and ATTaz_0_2G29860 and ATTaz_0_3G30370 and ATTaz_0_3G46400 and ATTaz_0_4G28460 and AtCg00070 and AtCg00080 and AtCg00220 and AtCg00300 and AtCg00550 and AtCg00560 and AtCg00570 and AtCg00580 and AtCg00690 and AtCg00700 | -
photosystem II | 2 H2O, water [chloroplast] + 4 H+, proton [chloroplast] + 4 Photon [chloroplast] + 2 Plastoquinone-9 [chloroplast] + 0.00847227 prot_G00279 [chloroplast] + 0.0043989 prot_G00287 [chloroplast] + 0.00585607 prot_G00307 [chloroplast] + 0.00411388 prot_G00566 [chloroplast] + 0.00354605 prot_G00567 [chloroplast] + 0.00863284 prot_G00585 [chloroplast] + 0.0105903 prot_G00714 [chloroplast] + 0.00334461 prot_G00915 [chloroplast] + 0.00721216 prot_G01119 [chloroplast] + 0.0170967 prot_G01604 [chloroplast] + 0.0118793 prot_G01641 [chloroplast] + 0.00884852 prot_G01678 [chloroplast] + 0.00340117 prot_G01683 [chloroplast] + 0.0266649 prot_G01705 [chloroplast] + 0.00342562 prot_P56779 [chloroplast] + 0.00150243 prot_P56781 [chloroplast] + 0.0025454 prot_P56782 [chloroplast] + 0.00239724 prot_P56790 [chloroplast] + 0.00163125 prot_P60129 [chloroplast] + 0.00139477 prot_P61839 [chloroplast] + 0.00161446 prot_P62095 [chloroplast] + 0.00152104 prot_P62100 [chloroplast] + 0.00138054 prot_P62109 [chloroplast] + 0.00172321 prot_P62113 [chloroplast] → O2, oxygen [chloroplast] + 4 H+, proton [thylakoidLumen] + 2 Plastoquinol-9 [chloroplast] | several | 1.10.3.9 | ATTaz_0_CG10050 and ATTaz_0_CG10250 and ATTaz_0_CG10360 and ATTaz_0_CG10850 and ATTaz_0_CG11000 and ATTaz_0_1G42060 and ATTaz_0_1G59500 and ATTaz_0_1G70150 and ATTaz_0_2G13910 and ATTaz_0_2G29660 and ATTaz_0_2G29860 and ATTaz_0_3G30370 and ATTaz_0_3G46400 and ATTaz_0_4G28460 and AtCg00070 and AtCg00080 and AtCg00220 and AtCg00300 and AtCg00550 and AtCg00560 and AtCg00570 and AtCg00580 and AtCg00690 and AtCg00700 | -
photosystem II | 2 H2O, water [chloroplast] + 4 H+, proton [chloroplast] + 4 Photon [chloroplast] + 2 Plastoquinone-9 [chloroplast] + 0.00847227 prot_G00279 [chloroplast] + 0.0043989 prot_G00287 [chloroplast] + 0.00585607 prot_G00307 [chloroplast] + 0.00411388 prot_G00566 [chloroplast] + 0.00354605 prot_G00567 [chloroplast] + 0.00863284 prot_G00585 [chloroplast] + 0.0105903 prot_G00714 [chloroplast] + 0.00334461 prot_G00915 [chloroplast] + 0.00721216 prot_G01119 [chloroplast] + 0.00340117 prot_G01583 [chloroplast] + 0.0170967 prot_G01597 [chloroplast] + 0.011025 prot_G01648 [chloroplast] + 0.0266649 prot_G01705 [chloroplast] + 0.0114665 prot_G01724 [chloroplast] + 0.00342562 prot_P56779 [chloroplast] + 0.00150243 prot_P56781 [chloroplast] + 0.0025454 prot_P56782 [chloroplast] + 0.00239724 prot_P56790 [chloroplast] + 0.00163125 prot_P60129 [chloroplast] + 0.00139477 prot_P61839 [chloroplast] + 0.00161446 prot_P62095 [chloroplast] + 0.00152104 prot_P62100 [chloroplast] + 0.00138054 prot_P62109 [chloroplast] + 0.00172321 prot_P62113 [chloroplast] → O2, oxygen [chloroplast] + 4 H+, proton [thylakoidLumen] + 2 Plastoquinol-9 [chloroplast] | several | 1.10.3.9 | ATTaz_0_CG10190 and ATTaz_0_CG10310 and ATTaz_0_CG10360 and ATTaz_0_CG10560 and ATTaz_0_CG11080 and ATTaz_0_1G42060 and ATTaz_0_1G59500 and ATTaz_0_1G70150 and ATTaz_0_2G13910 and ATTaz_0_2G29660 and ATTaz_0_2G29860 and ATTaz_0_3G30370 and ATTaz_0_3G46400 and ATTaz_0_4G28460 and AtCg00070 and AtCg00080 and AtCg00220 and AtCg00300 and AtCg00550 and AtCg00560 and AtCg00570 and AtCg00580 and AtCg00690 and AtCg00700 | -
photosystem II | 2 H2O, water [chloroplast] + 4 H+, proton [chloroplast] + 4 Photon [chloroplast] + 2 Plastoquinone-9 [chloroplast] + 0.00847227 prot_G00279 [chloroplast] + 0.0043989 prot_G00287 [chloroplast] + 0.00585607 prot_G00307 [chloroplast] + 0.00411388 prot_G00566 [chloroplast] + 0.00354605 prot_G00567 [chloroplast] + 0.00863284 prot_G00585 [chloroplast] + 0.0105903 prot_G00714 [chloroplast] + 0.00334461 prot_G00915 [chloroplast] + 0.00721216 prot_G01119 [chloroplast] + 0.00340117 prot_G01626 [chloroplast] + 0.011025 prot_G01648 [chloroplast] + 0.00884852 prot_G01678 [chloroplast] + 0.0266649 prot_G01705 [chloroplast] + 0.0170967 prot_G01706 [chloroplast] + 0.00342562 prot_P56779 [chloroplast] + 0.00150243 prot_P56781 [chloroplast] + 0.0025454 prot_P56782 [chloroplast] + 0.00239724 prot_P56790 [chloroplast] + 0.00163125 prot_P60129 [chloroplast] + 0.00139477 prot_P61839 [chloroplast] + 0.00161446 prot_P62095 [chloroplast] + 0.00152104 prot_P62100 [chloroplast] + 0.00138054 prot_P62109 [chloroplast] + 0.00172321 prot_P62113 [chloroplast] → O2, oxygen [chloroplast] + 4 H+, proton [thylakoidLumen] + 2 Plastoquinol-9 [chloroplast] | several | 1.10.3.9 | ATTaz_0_CG10190 and ATTaz_0_CG10250 and ATTaz_0_CG10360 and ATTaz_0_CG10710 and ATTaz_0_CG10990 and ATTaz_0_1G42060 and ATTaz_0_1G59500 and ATTaz_0_1G70150 and ATTaz_0_2G13910 and ATTaz_0_2G29660 and ATTaz_0_2G29860 and ATTaz_0_3G30370 and ATTaz_0_3G46400 and ATTaz_0_4G28460 and AtCg00070 and AtCg00080 and AtCg00220 and AtCg00300 and AtCg00550 and AtCg00560 and AtCg00570 and AtCg00580 and AtCg00690 and AtCg00700 | -
photosystem II | 2 H2O, water [chloroplast] + 4 H+, proton [chloroplast] + 4 Photon [chloroplast] + 2 Plastoquinone-9 [chloroplast] + 0.00847227 prot_G00279 [chloroplast] + 0.0043989 prot_G00287 [chloroplast] + 0.00585607 prot_G00307 [chloroplast] + 0.00411388 prot_G00566 [chloroplast] + 0.00354605 prot_G00567 [chloroplast] + 0.00863284 prot_G00585 [chloroplast] + 0.0105903 prot_G00714 [chloroplast] + 0.00334461 prot_G00915 [chloroplast] + 0.00721216 prot_G01119 [chloroplast] + 0.0170967 prot_G01589 [chloroplast] + 0.011025 prot_G01648 [chloroplast] + 0.00884852 prot_G01678 [chloroplast] + 0.00340117 prot_G01683 [chloroplast] + 0.0266649 prot_G01705 [chloroplast] + 0.00342562 prot_P56779 [chloroplast] + 0.00150243 prot_P56781 [chloroplast] + 0.0025454 prot_P56782 [chloroplast] + 0.00239724 prot_P56790 [chloroplast] + 0.00163125 prot_P60129 [chloroplast] + 0.00139477 prot_P61839 [chloroplast] + 0.00161446 prot_P62095 [chloroplast] + 0.00152104 prot_P62100 [chloroplast] + 0.00138054 prot_P62109 [chloroplast] + 0.00172321 prot_P62113 [chloroplast] → O2, oxygen [chloroplast] + 4 H+, proton [thylakoidLumen] + 2 Plastoquinol-9 [chloroplast] | several | 1.10.3.9 | ATTaz_0_CG10190 and ATTaz_0_CG10250 and ATTaz_0_CG10360 and ATTaz_0_CG10700 and ATTaz_0_CG11000 and ATTaz_0_1G42060 and ATTaz_0_1G59500 and ATTaz_0_1G70150 and ATTaz_0_2G13910 and ATTaz_0_2G29660 and ATTaz_0_2G29860 and ATTaz_0_3G30370 and ATTaz_0_3G46400 and ATTaz_0_4G28460 and AtCg00070 and AtCg00080 and AtCg00220 and AtCg00300 and AtCg00550 and AtCg00560 and AtCg00570 and AtCg00580 and AtCg00690 and AtCg00700 | -
photosystem II | 2 H2O, water [chloroplast] + 4 H+, proton [chloroplast] + 4 Photon [chloroplast] + 2 Plastoquinone-9 [chloroplast] + 0.00847227 prot_G00279 [chloroplast] + 0.0043989 prot_G00287 [chloroplast] + 0.00585607 prot_G00307 [chloroplast] + 0.00411388 prot_G00566 [chloroplast] + 0.00354605 prot_G00567 [chloroplast] + 0.00863284 prot_G00585 [chloroplast] + 0.00334461 prot_G00915 [chloroplast] + 0.00721216 prot_G01119 [chloroplast] + 0.0106272 prot_G01304 [chloroplast] + 0.0170967 prot_G01589 [chloroplast] + 0.011025 prot_G01648 [chloroplast] + 0.00340117 prot_G01683 [chloroplast] + 0.0266649 prot_G01705 [chloroplast] + 0.0114665 prot_G01724 [chloroplast] + 0.00342562 prot_P56779 [chloroplast] + 0.00150243 prot_P56781 [chloroplast] + 0.0025454 prot_P56782 [chloroplast] + 0.00239724 prot_P56790 [chloroplast] + 0.00163125 prot_P60129 [chloroplast] + 0.00139477 prot_P61839 [chloroplast] + 0.00161446 prot_P62095 [chloroplast] + 0.00152104 prot_P62100 [chloroplast] + 0.00138054 prot_P62109 [chloroplast] + 0.00172321 prot_P62113 [chloroplast] → O2, oxygen [chloroplast] + 4 H+, proton [thylakoidLumen] + 2 Plastoquinol-9 [chloroplast] | several | 1.10.3.9 | ATTaz_0_CG10190 and ATTaz_0_CG10310 and ATTaz_0_CG10360 and ATTaz_0_CG10700 and ATTaz_0_CG11000 and ATTaz_0_1G42060 and ATTaz_0_1G59500 and ATTaz_0_1G70150 and ATTaz_0_2G13910 and ATTaz_0_2G29660 and ATTaz_0_2G29860 and ATTaz_0_3G30370 and ATTaz_0_4G28460 and ATTaz_0_5G64940 and AtCg00070 and AtCg00080 and AtCg00220 and AtCg00300 and AtCg00550 and AtCg00560 and AtCg00570 and AtCg00580 and AtCg00690 and AtCg00700 | -
photosystem II | 2 H2O, water [chloroplast] + 4 H+, proton [chloroplast] + 4 Photon [chloroplast] + 2 Plastoquinone-9 [chloroplast] + 0.00847227 prot_G00279 [chloroplast] + 0.0043989 prot_G00287 [chloroplast] + 0.00585607 prot_G00307 [chloroplast] + 0.00411388 prot_G00566 [chloroplast] + 0.00354605 prot_G00567 [chloroplast] + 0.00863284 prot_G00585 [chloroplast] + 0.0105903 prot_G00714 [chloroplast] + 0.00334461 prot_G00915 [chloroplast] + 0.00721216 prot_G01119 [chloroplast] + 0.00340117 prot_G01583 [chloroplast] + 0.0170967 prot_G01589 [chloroplast] + 0.00884852 prot_G01678 [chloroplast] + 0.0118793 prot_G01703 [chloroplast] + 0.0266649 prot_G01705 [chloroplast] + 0.00342562 prot_P56779 [chloroplast] + 0.00150243 prot_P56781 [chloroplast] + 0.0025454 prot_P56782 [chloroplast] + 0.00239724 prot_P56790 [chloroplast] + 0.00163125 prot_P60129 [chloroplast] + 0.00139477 prot_P61839 [chloroplast] + 0.00161446 prot_P62095 [chloroplast] + 0.00152104 prot_P62100 [chloroplast] + 0.00138054 prot_P62109 [chloroplast] + 0.00172321 prot_P62113 [chloroplast] → O2, oxygen [chloroplast] + 4 H+, proton [thylakoidLumen] + 2 Plastoquinol-9 [chloroplast] | several | 1.10.3.9 | ATTaz_0_CG10110 and ATTaz_0_CG10250 and ATTaz_0_CG10360 and ATTaz_0_CG10700 and ATTaz_0_CG11080 and ATTaz_0_1G42060 and ATTaz_0_1G59500 and ATTaz_0_1G70150 and ATTaz_0_2G13910 and ATTaz_0_2G29660 and ATTaz_0_2G29860 and ATTaz_0_3G30370 and ATTaz_0_3G46400 and ATTaz_0_4G28460 and AtCg00070 and AtCg00080 and AtCg00220 and AtCg00300 and AtCg00550 and AtCg00560 and AtCg00570 and AtCg00580 and AtCg00690 and AtCg00700 | -
photosystem II | 2 H2O, water [chloroplast] + 4 H+, proton [chloroplast] + 4 Photon [chloroplast] + 2 Plastoquinone-9 [chloroplast] + 0.00847227 prot_G00279 [chloroplast] + 0.0043989 prot_G00287 [chloroplast] + 0.00585607 prot_G00307 [chloroplast] + 0.00411388 prot_G00566 [chloroplast] + 0.00354605 prot_G00567 [chloroplast] + 0.00863284 prot_G00585 [chloroplast] + 0.0105903 prot_G00714 [chloroplast] + 0.00334461 prot_G00915 [chloroplast] + 0.00721216 prot_G01119 [chloroplast] + 0.00340117 prot_G01583 [chloroplast] + 0.0170967 prot_G01589 [chloroplast] + 0.0118793 prot_G01641 [chloroplast] + 0.0266649 prot_G01705 [chloroplast] + 0.0114665 prot_G01724 [chloroplast] + 0.00342562 prot_P56779 [chloroplast] + 0.00150243 prot_P56781 [chloroplast] + 0.0025454 prot_P56782 [chloroplast] + 0.00239724 prot_P56790 [chloroplast] + 0.00163125 prot_P60129 [chloroplast] + 0.00139477 prot_P61839 [chloroplast] + 0.00161446 prot_P62095 [chloroplast] + 0.00152104 prot_P62100 [chloroplast] + 0.00138054 prot_P62109 [chloroplast] + 0.00172321 prot_P62113 [chloroplast] → O2, oxygen [chloroplast] + 4 H+, proton [thylakoidLumen] + 2 Plastoquinol-9 [chloroplast] | several | 1.10.3.9 | ATTaz_0_CG10050 and ATTaz_0_CG10310 and ATTaz_0_CG10360 and ATTaz_0_CG10700 and ATTaz_0_CG11080 and ATTaz_0_1G42060 and ATTaz_0_1G59500 and ATTaz_0_1G70150 and ATTaz_0_2G13910 and ATTaz_0_2G29660 and ATTaz_0_2G29860 and ATTaz_0_3G30370 and ATTaz_0_3G46400 and ATTaz_0_4G28460 and AtCg00070 and AtCg00080 and AtCg00220 and AtCg00300 and AtCg00550 and AtCg00560 and AtCg00570 and AtCg00580 and AtCg00690 and AtCg00700 | -